Aminoacyl-tRNA biosynthesis - Janthinobacterium sp. B9-8
KEGG pathway jab00970
Organism: Janthinobacterium sp. B9-8 (Prokaryotes > Bacteria > Betaproteobacteria > Janthinobacterium)
Genes are placed on KEGG's reference pathway by orthology. The organism may not use every step.
Class: Genetic Information Processing > Translation

## Reactions
L-Tyrosine => L-Tyrosyl-tRNA(Tyr). ATP + L-Tyrosine + tRNA(Tyr) <=> AMP + Diphosphate + L-Tyrosyl-tRNA(Tyr) (R02918, EC 6.1.1.1). Catalysed by tyrosyl-tRNA synthetase: VN23_15665, VN23_16375.
L-Alanine => L-Alanyl-tRNA. ATP + L-Alanine + tRNA(Ala) <=> AMP + Diphosphate + L-Alanyl-tRNA (R03038, EC 6.1.1.7). Catalysed by alanyl-tRNA synthetase: VN23_07580.
L-Arginine => L-Arginyl-tRNA(Arg). ATP + L-Arginine + tRNA(Arg) <=> AMP + Diphosphate + L-Arginyl-tRNA(Arg) (R03646, EC 6.1.1.19). Catalysed by arginyl-tRNA synthetase: VN23_19805.
L-Asparaginyl-tRNA(Asn) => L-Aspartyl-tRNA(Asn). L-Asparaginyl-tRNA(Asn) + L-Glutamate + Orthophosphate + ADP <=> L-Aspartyl-tRNA(Asn) + L-Glutamine + ATP + H2O (R04212, EC 6.3.5.6). Catalysed by aspartyl-tRNA(Asn)/glutamyl-tRNA(Gln) amidotransferase subunit A: VN23_15790; aspartyl-tRNA(Asn)/glutamyl-tRNA(Gln) amidotransferase subunit B: gatB (VN23_15785); aspartyl-tRNA(Asn)/glutamyl-tRNA(Gln) amidotransferase subunit C: VN23_15795.
L-Cysteine => L-Cysteinyl-tRNA(Cys). ATP + L-Cysteine + tRNA(Cys) <=> AMP + Diphosphate + L-Cysteinyl-tRNA(Cys) (R03650, EC 6.1.1.16). Catalysed by cysteinyl-tRNA synthetase: VN23_05240, VN23_00015.
L-Glutamine => Glutaminyl-tRNA. ATP + L-Glutamine + tRNA(Gln) <=> AMP + Diphosphate + Glutaminyl-tRNA (R03652, EC 6.1.1.18). Catalysed by glutaminyl-tRNA synthetase: VN23_09560.
Glutaminyl-tRNA => L-Glutamyl-tRNA(Gln). Glutaminyl-tRNA + L-Glutamate + Orthophosphate + ADP <=> L-Glutamyl-tRNA(Gln) + L-Glutamine + ATP + H2O (R03905, EC 6.3.5.7). Catalysed by aspartyl-tRNA(Asn)/glutamyl-tRNA(Gln) amidotransferase subunit A: VN23_15790; aspartyl-tRNA(Asn)/glutamyl-tRNA(Gln) amidotransferase subunit B: gatB; aspartyl-tRNA(Asn)/glutamyl-tRNA(Gln) amidotransferase subunit C: VN23_15795.
Glycine => Glycyl-tRNA(Gly). ATP + Glycine + tRNA(Gly) <=> AMP + Diphosphate + Glycyl-tRNA(Gly) (R03654, EC 6.1.1.14). Catalysed by glycyl-tRNA synthetase alpha chain: VN23_19175; glycyl-tRNA synthetase beta chain: VN23_19185.
L-Histidine => L-Histidyl-tRNA(His). ATP + L-Histidine + tRNA(His) <=> AMP + Diphosphate + L-Histidyl-tRNA(His) (R03655, EC 6.1.1.21). Catalysed by histidyl-tRNA synthetase: VN23_04630.
L-Isoleucine => L-Isoleucyl-tRNA(Ile). ATP + L-Isoleucine + tRNA(Ile) <=> AMP + Diphosphate + L-Isoleucyl-tRNA(Ile) (R03656, EC 6.1.1.5). Catalysed by isoleucyl-tRNA synthetase: VN23_05050.
L-Leucine => L-Leucyl-tRNA. ATP + L-Leucine + tRNA(Leu) <=> AMP + Diphosphate + L-Leucyl-tRNA (R03657, EC 6.1.1.4). Catalysed by leucyl-tRNA synthetase: leuS (VN23_14780).
L-Lysine => L-Lysyl-tRNA. ATP + L-Lysine + tRNA(Lys) <=> AMP + Diphosphate + L-Lysyl-tRNA (R03658, EC 6.1.1.6). Catalysed by lysyl-tRNA synthetase, class II: VN23_06475.
L-Methionine => L-Methionyl-tRNA. ATP + L-Methionine + tRNA(Met) <=> AMP + Diphosphate + L-Methionyl-tRNA (R03659, EC 6.1.1.10). Catalysed by methionyl-tRNA synthetase: VN23_02850.
L-Methionyl-tRNA + 10-Formyltetrahydrofolate <=> Tetrahydrofolate + N-Formylmethionyl-tRNA (R03940, EC 2.1.2.9). Catalysed by methionyl-tRNA formyltransferase: VN23_05865, VN23_13895.
L-Phenylalanine => L-Phenylalanyl-tRNA(Phe). ATP + L-Phenylalanine + tRNA(Phe) <=> AMP + Diphosphate + L-Phenylalanyl-tRNA(Phe) (R03660, EC 6.1.1.20). Catalysed by phenylalanyl-tRNA synthetase alpha chain: VN23_12950; phenylalanyl-tRNA synthetase beta chain: VN23_12945.
L-Proline => L-Prolyl-tRNA(Pro). ATP + L-Proline + tRNA(Pro) <=> AMP + Diphosphate + L-Prolyl-tRNA(Pro) (R03661, EC 6.1.1.15). Catalysed by prolyl-tRNA synthetase: VN23_14345.
L-Serine => L-Seryl-tRNA(Ser). ATP + L-Serine + tRNA(Ser) <=> AMP + Diphosphate + L-Seryl-tRNA(Ser) (R03662, EC 6.1.1.11). Catalysed by seryl-tRNA synthetase: VN23_04245.
L-Threonine => L-Threonyl-tRNA(Thr). ATP + L-Threonine + tRNA(Thr) <=> AMP + Diphosphate + L-Threonyl-tRNA(Thr) (R03663, EC 6.1.1.3). Catalysed by threonyl-tRNA synthetase: VN23_12970.
L-Tryptophan => L-Tryptophanyl-tRNA(Trp). ATP + L-Tryptophan + tRNA(Trp) <=> AMP + Diphosphate + L-Tryptophanyl-tRNA(Trp) (R03664, EC 6.1.1.2). Catalysed by tryptophanyl-tRNA synthetase: VN23_07695, VN23_13735, VN23_03330.
L-Valine => L-Valyl-tRNA(Val). ATP + L-Valine + tRNA(Val) <=> AMP + Diphosphate + L-Valyl-tRNA(Val) (R03665, EC 6.1.1.9). Catalysed by valyl-tRNA synthetase: VN23_21065.
L-Aspartate => L-Aspartyl-tRNA(Asp). tRNA(Asp) + L-Aspartate + ATP <=> L-Aspartyl-tRNA(Asp) + Diphosphate + AMP (R05577, EC 6.1.1.12). Catalysed by aspartyl-tRNA synthetase: VN23_03565.
L-Glutamate => L-Glutamyl-tRNA(Glu). tRNA(Glu) + L-Glutamate + ATP <=> L-Glutamyl-tRNA(Glu) + Diphosphate + AMP (R05578, EC 6.1.1.17). Catalysed by glutamyl-tRNA synthetase: VN23_14870.
L-Serine => L-Seryl-tRNA(Sec). ATP + L-Serine + tRNA(Sec) <=> AMP + Diphosphate + L-Seryl-tRNA(Sec) (R08218, EC 6.1.1.11). Catalysed by seryl-tRNA synthetase: VN23_04245.

## Other genes on the map
VN23_00460: tRNA-Ala [K14218]
VN23_01725: tRNA-Ala [K14218]
VN23_03905: tRNA-Ala [K14218]
VN23_14330: tRNA-Ala [K14218]
VN23_20870: tRNA-Ala [K14218]
VN23_20880: tRNA-Arg [K14219]
VN23_01300: tRNA-Arg [K14219]
VN23_13295: tRNA-Arg [K14219]
VN23_01280: tRNA-Arg [K14219]
VN23_01290: tRNA-Arg [K14219]
VN23_11780: tRNA-Arg [K14219]
VN23_15070: tRNA-Arg [K14219]
VN23_00620: tRNA-Asn [K14220]
VN23_00615: tRNA-Asn [K14220]
VN23_00625: tRNA-Asn [K14220]
VN23_00630: tRNA-Asn [K14220]
VN23_08705: tRNA-Asp [K14221]
VN23_01145: tRNA-Asp [K14221]
VN23_01155: tRNA-Asp [K14221]
VN23_01135: tRNA-Asp [K14221]
VN23_02270: tRNA-Cys [K14222]
VN23_17040: tRNA-Gln [K14223]
VN23_17595: tRNA-Gln [K14223]
VN23_01295: tRNA-Glu [K14224]
VN23_20875: tRNA-Glu [K14224]
VN23_20885: tRNA-Glu [K14224]
VN23_01285: tRNA-Glu [K14224]
VN23_01305: tRNA-Glu [K14224]
VN23_02290: tRNA-Gly [K14225]
VN23_02275: tRNA-Gly [K14225]
VN23_02285: tRNA-Gly [K14225]
VN23_15630: tRNA-Gly [K14225]
VN23_02280: tRNA-Gly [K14225]
VN23_07015: tRNA-Gly [K14225]
VN23_15075: tRNA-His [K14226]
VN23_00455: tRNA-Ile [K14227]
VN23_01720: tRNA-Ile [K14227]
VN23_03900: tRNA-Ile [K14227]
VN23_14335: tRNA-Ile [K14227]
VN23_04850: tRNA-Leu [K14228]
VN23_02265: tRNA-Leu [K14228]
VN23_04840: tRNA-Leu [K14228]
VN23_04845: tRNA-Leu [K14228]
VN23_08740: tRNA-Leu [K14228]
VN23_04835: tRNA-Leu [K14228]
VN23_11140: tRNA-Leu [K14228]
VN23_13075: tRNA-Leu [K14228]
VN23_15170: tRNA-Leu [K14228]
VN23_17230: tRNA-Lys [K14229]
VN23_17235: tRNA-Lys [K14229]
VN23_17245: tRNA-Lys [K14229]
VN23_16655: tRNA-Met [K14230]
VN23_16660: tRNA-Met [K14230]
VN23_16665: tRNA-Met [K14230]
VN23_19525: tRNA-Met [K14230]
VN23_20440: tRNA-Met [K14230]
VN23_16650: tRNA-Met [K14230]
VN23_15645: tRNA-Phe [K14231]
VN23_15640: tRNA-Phe [K14231]
VN23_12930: tRNA-Pro [K14232]
VN23_14590: tRNA-Pro [K14232]
VN23_15065: tRNA-Pro [K14232]
VN23_08900: tRNA-Ser [K14233]
VN23_13410: tRNA-Ser [K14233]
VN23_00880: tRNA-Ser [K14233]
VN23_01275: tRNA-Ser [K14233]
VN23_14880: tRNA-Ser [K14233]
VN23_01925: tRNA-Thr [K14234]
VN23_01930: tRNA-Thr [K14234]
VN23_15625: tRNA-Thr [K14234]
VN23_01935: tRNA-Thr [K14234]
VN23_17665: tRNA-Thr [K14234]
VN23_15615: tRNA-Trp [K14235]
VN23_15635: tRNA-Tyr [K14236]
VN23_00750: tRNA-Tyr [K14236]
VN23_12980: tRNA-Val [K14237]
VN23_08710: tRNA-Val [K14237]
VN23_01130: tRNA-Val [K14237]
VN23_01140: tRNA-Val [K14237]
VN23_01160: tRNA-Val [K14237]
VN23_01150: tRNA-Val [K14237]
